SRR9205822.asm1 (Gibbons-Lab/2021_microbiome_course_data): Histidine metabolism
Organism: an organism or community that the file does not name
19 reactions and 16 genes.
The model file names no subsystems; reactions are grouped by the subsystem or pathway that their identifiers have in BiGG, VMH, KEGG or MetaCyc, so a group may be only a fragment of its pathway.

1. ASLP
   L-Aspartate + CO2 + Ammonium <=> N-Carbamoyl-L-aspartate + H2O + 2 H+  (cytosol)

2. N-Formyl-L-glutamate amidohydrolase, EC 3.5.1.68
   N-Formyl-L-glutamate + H2O => Formate + L-Glutamate + H+  (cytosol)

3. Histidinol-phosphate transaminase, EC 2.6.1.9
   L-Glutamate + 3-(Imidazol-4-yl)-2-oxopropyl phosphate => 2-Oxoglutarate + L-Histidinol phosphate  (cytosol)
   Genes: k141_12_107 or k141_9_69

4. Histidinol-phosphatase, EC 3.1.3.15
   H2O + L-Histidinol phosphate => L-Histidinol + Phosphate  (cytosol)
   Genes: k141_12_108 or k141_62_19

5. Histidinol dehydrogenase, cytosol, EC 1.1.1.23
   H2O + L-Histidinol + 2 NAD+ => 3 H+ + L-Histidine + 2 NADH  (cytosol)
   Genes: k141_12_106

6. Histidase r, EC 4.3.1.3
   L-Histidine => Ammonium + Urocanate  (cytosol)
   Genes: k141_73_124

7. Urocanase, EC 4.2.1.49
   H2O + Urocanate => 4-Imidazolone-5-propanoate  (cytosol)
   Genes: k141_73_120

8. Imidazolonepropionase, EC 3.5.2.7
   4-Imidazolone-5-propanoate + H2O => N-Formimidoyl-L-glutamate  (cytosol)
   Genes: k141_73_122

9. Formimidoyltransferase cyclodeaminase, EC 2.1.2.5, 4.3.1.4
   N-Formimidoyl-L-glutamate + 5,6,7,8-Tetrahydrofolate => 5-Formiminotetrahydrofolate + L-Glutamate  (cytosol)
   Genes: k141_73_121

10. Histidinol dehydrogenase, EC 1.1.1.23
   H2O + L-Histidinol + 2 NAD+ => 3 H+ + L-Histidine + 2 NADH  (cytosol)
   Genes: k141_12_106

11. Histidinol dehydrogenase step (Histidinal forming)
   L-Histidinol + NAD+ <=> H+ + L-histidinal + NADH  (cytosol)
   Genes: k141_12_106

12. Histidinol dehydrogenase (histidine forming)
   H2O + L-histidinal + NAD+ => 2 H+ + L-Histidine + NADH  (cytosol)
   Genes: k141_12_106

13. Phosphoribosylpyrophosphate synthetase, EC 2.7.6.1
   ATP + Alpha-D-Ribose 5-phosphate <=> AMP + H+ + 5-Phospho-alpha-D-ribose 1-diphosphate  (cytosol)
   Genes: k141_11_101

14. ATP phosphoribosyltransferase, EC 2.4.2.17
   ATP + 5-Phospho-alpha-D-ribose 1-diphosphate => Diphosphate + 1-(5-Phosphoribosyl)-ATP  (cytosol)
   Genes: k141_12_105

15. Phosphoribosyl-ATP pyrophosphatase, EC 3.6.1.31
   H2O + 1-(5-Phosphoribosyl)-ATP => H+ + Diphosphate + 1-(5-Phosphoribosyl)-AMP  (cytosol)
   Genes: k141_12_106 or k141_40_71 or k141_59_6

16. Phosphoribosyl-AMP cyclohydrolase, EC 3.5.4.19
   H2O + 1-(5-Phosphoribosyl)-AMP => 1-(5-Phosphoribosyl)-5-[(5-phosphoribosylamino)methylideneamino]imidazole-4-carboxamide  (cytosol)
   Genes: k141_12_106 or k141_59_6

17. 1-(5-phosphoribosyl)-5-[(5-phosphoribosylamino)methylideneamino)imidazole-4-carboxamide isomerase, EC 5.3.1.16
   1-(5-Phosphoribosyl)-5-[(5-phosphoribosylamino)methylideneamino]imidazole-4-carboxamide <=> 5-[(5-phospho-1-deoxyribulos-1-ylamino)methylideneamino]-1-(5-phosphoribosyl)imidazole-4-carboxamide  (cytosol)
   Genes: k141_59_7 or k141_59_8

18. Imidazole-glycerol-3-phosphate synthase, EC 2.4.2.-, 4.1.3.-
   L-Glutamine + 5-[(5-phospho-1-deoxyribulos-1-ylamino)methylideneamino]-1-(5-phosphoribosyl)imidazole-4-carboxamide => 5-Amino-1-(5-Phospho-D-ribosyl)imidazole-4-carboxamide + D-erythro-1-(Imidazol-4-yl)glycerol 3-phosphate + L-Glutamate + H+  (cytosol)
   Genes: k141_59_7 or k141_59_9 or (k141_59_7 and k141_59_9)

19. Imidazoleglycerol-phosphate dehydratase, EC 4.2.1.19
   D-erythro-1-(Imidazol-4-yl)glycerol 3-phosphate => H2O + 3-(Imidazol-4-yl)-2-oxopropyl phosphate  (cytosol)
   Genes: k141_12_108